AGORA2 Escherichia coli KTE55: Glycerophospholipid metabolism (part 1 of 2)
Organism: Escherichia coli KTE55
204 reactions and 80 genes.

1. 2-Acyl-1-(1-alkenyl)-sn-glycero-3-phosphate hydrolase (AAGPH)
   2-Acyl-1-(1-Alkenyl)-Sn-Glycero-3-Phosphate + H2O <=> 1-Alkenyl-2-acylglycerol + 2 H+ + phosphate  (cytosol)
   Genes: WP_001298457.1

2. CDPcholine:1-alkenyl-2-acylglycerol cholinephosphotransferase (AAGCPT)
   1-Alkenyl-2-acylglycerol + CDPcholine <=> Choline plasmalogen + CMP + H+  (cytosol)
   Genes: WP_001296197.1

3. Acetyl-CoA:1-alkyl-sn-glycero-3-phosphate 2-O-acetyltransferase (AGPAT)
   1-alkyl-sn-glycerol 3-phosphate(1-) + Acetyl-CoA + H+ <=> 2-Acetyl-1-alkyl-sn-glycero-3-phosphate + CoA  (cytosol)
   Genes: A1SI_RS12095 or WP_000989442.1

4. 14-methyl-hexa-decanoyl-ACP[acyl-carrier-protein] transferase (AIHPDCOATA), EC 2.3.1.180
   14-methyl-hexa-decanoyl-ACP + CoA <=> acyl carrier protein + fa12coa,Anteiso-C17:0 CoA Anteisoheptadecanoyl-CoA  (cytosol)
   Genes: A1SI_RS15310 or A1SI_RS10845

5. 2-methylbutanoyl-CoA[acyl-carrier-protein] transferase (2MBCOATA), EC 2.3.1.180
   2-methylbutanoyl-CoA(4-) + acyl carrier protein <=> 2-methylbutanoyl-ACP,2-methylbutyryl-ACP + CoA  (cytosol)
   Genes: A1SI_RS15310 or A1SI_RS10845

6. 12-methyl-tetra-decanoyl-ACP[acyl-carrier-protein] transferase (AIPDCOATA), EC 2.3.1.180
   12-methyl-tetra-decanoyl-ACP + CoA <=> acyl carrier protein + fa4coa,Anteiso-C15:0 CoA Anteisopentadecanoyl-CoA  (cytosol)
   Genes: A1SI_RS15310 or A1SI_RS10845

7. 2-methylpropionyl-CoA[acyl-carrier-protein] transferase (IBCOATA), EC 2.3.1.180
   acyl carrier protein + isobutyryl-CoA(4-) <=> 2-methylpropionyl-ACP,isobutyryl-ACP + CoA  (cytosol)
   Genes: A1SI_RS15310 or A1SI_RS10845

8. 14-methyl-pentadecanoyl-ACP[acyl-carrier-protein] transferase (IHDCOATA), EC 2.3.1.180
   14-methyl-pentadecanoyl-ACP + CoA <=> acyl carrier protein + fa6coa,Iso-C16:0 CoA Isohexadecanoyl-CoA  (cytosol)
   Genes: A1SI_RS15310 or A1SI_RS10845

9. 15-methyl-hexa-decanoyl-ACP[acyl-carrier-protein] transferase (IHPDCOATA), EC 2.3.1.180
   15-methyl-hexa-decanoyl-ACP + CoA <=> acyl carrier protein + fa11coa, Iso-C17:0 CoA Isoheptadecanoyl-CoA  (cytosol)
   Genes: A1SI_RS15310 or A1SI_RS10845

10. 13-methyl-tetra-decanoyl-ACP[acyl-carrier-protein] transferase (IPDCOATA), EC 2.3.1.180
   13-methyl-tetra-decanoyl-ACP + CoA <=> acyl carrier protein + fa3coa,Iso-C15:0 CoA Isopentadecanoyl-CoA  (cytosol)
   Genes: A1SI_RS10845 or A1SI_RS15310

11. 12-methyl-tridecanoyl-ACP[acyl-carrier-protein] transferase (ITDCOATA), EC 2.3.1.180
   12-methyl-tridecanoyl-ACP + CoA <=> acyl carrier protein + fa1coa,Iso-C14:0 CoA Isotetradecanoyl-CoA  (cytosol)
   Genes: A1SI_RS15310 or A1SI_RS10845

12. 3-methylbutanoyl-CoA[acyl-carrier-protein] transferase (IVCOATA), EC 2.3.1.180
   acyl carrier protein + Isovaleryl-CoA <=> 3-methylbutanoyl-ACP,isovaleryl-ACP + CoA  (cytosol)
   Genes: A1SI_RS15310 or A1SI_RS10845

13. hexadecanoyl-ACP[acyl-carrier-protein] transferase (PMTCOATA), EC 2.3.1.180
   CoA + Palmitoyl-ACP (n-C16:0ACP) <=> acyl carrier protein + Palmitoyl-CoA (n-C16:0CoA)  (cytosol)
   Genes: A1SI_RS10845 or A1SI_RS15310

14. stearyl-ACP[acyl-carrier-protein] transferase (STCOATA), EC 2.3.1.180
   CoA + Octadecanoyl-ACP (n-C18:0ACP) <=> acyl carrier protein + Stearoyl-CoA (n-C18:0CoA)  (cytosol)
   Genes: A1SI_RS10845 or A1SI_RS15310

15. tetradecanoyl-ACP[acyl-carrier-protein] transferase (TDCOATA), EC 2.3.1.180
   CoA + Myristoyl-ACP (n-C14:0ACP) <=> acyl carrier protein + Tetradecanoyl-CoA (n-C14:0CoA)  (cytosol)
   Genes: A1SI_RS15310 or A1SI_RS10845

16. myristoyl-1-acylglycerol-3-phosphate O-acyltransferase (ACOAAGPAT140), EC 2.3.1.51
   1-tetradecanoyl-sn-glycerol 3-phosphate + Tetradecanoyl-CoA (n-C14:0CoA) => CoA + 1,2-ditetradecanoyl-sn-glycerol 3-phosphate  (cytosol)
   Genes: A1SI_RS04985 or WP_000965712.1

17. CDP-diacylglycerol synthetase (n-C14:0) (DASYN140), EC 2.7.7.41
   CTP + H+ + 1,2-ditetradecanoyl-sn-glycerol 3-phosphate => CDP-1,2-ditetradecanoylglycerol + Diphosphate  (cytosol)
   Genes: A1SI_RS20590 or A1SI_RS13550 or WP_000922441.1

18. CDP-Diacylglycerol pyrophostatase (n-C14:0) (CDAPPA140), EC 3.6.1.26
   CDP-1,2-ditetradecanoylglycerol + H2O => CMP + 2 H+ + 1,2-ditetradecanoyl-sn-glycerol 3-phosphate  (cytosol)
   Genes: WP_000709001.1 or A1SI_RS00305

19. Phosphatidylglycerol synthase (n-C14:0) (PGSA140), EC 2.7.8.5
   CDP-1,2-ditetradecanoylglycerol + Glycerol 3-phosphate => CMP + H+ + Phosphatidylglycerophosphate (ditetradecanoyl, n-C14:0)  (cytosol)
   Genes: A1SI_RS11325 or A1SI_RS13555 or WP_001160187.1

20. phosphatidylglycerol phosphate phosphatase (n-C14:0) (PGPP140), EC 3.1.3.27
   H2O + Phosphatidylglycerophosphate (ditetradecanoyl, n-C14:0) => Phosphatidylglycerol (ditetradecanoyl, n-C14:0) + phosphate  (cytosol)
   Genes: (WP_000154049.1 or A1SI_RS18770) or (A1SI_RS13945 or WP_001256553.1)

21. myristoyl-cardiolipin synthase (CLPNS140), EC 2.7.8.-
   2 Phosphatidylglycerol (ditetradecanoyl, n-C14:0) <=> cardiolipin (tetratetradecanoyl, n-C14:0) + Glycerol  (cytosol)
   Genes: A1SI_RS17195 or A1SI_RS14320

22. palmitoyl-cardiolipin synthase (CLPNS160), EC 2.7.8.-
   2 Phosphatidylglycerol (dihexadecanoyl, n-C16:0) <=> cardiolipin (tetrahexadecanoyl, n-C16:0) + Glycerol  (cytosol)
   Genes: A1SI_RS14320 or A1SI_RS17195

23. stearoyl-cardiolipin synthase (CLPNS180), EC 2.7.8.-
   2 Phosphatidylglycerol (dioctadecanoyl, n-C18:0) <=> cardiolipin (tetraoctadecanoyl, n-C18:0) + Glycerol  (cytosol)
   Genes: A1SI_RS17195 or A1SI_RS14320

24. anteisopentadecanoyl-cardiolipin synthase (CLPNSAI15), EC 2.7.8.-
   2 Phosphatidylglycerol (12-methyl-tetradecanoyl, anteiso-C15) <=> cardiolipin (12-methyl-tetradecanoyl, anteiso-C15) + Glycerol  (cytosol)
   Genes: A1SI_RS17195 or A1SI_RS14320

25. anteisoheptadecanoyl-cardiolipin synthase (CLPNSAI17), EC 2.7.8.-
   2 Phosphatidylglycerol (14-methyl-hexadecanoyl, anteiso-C17) <=> cardiolipin (14-methyl-hexadecanoyl, anteiso-C17) + Glycerol  (cytosol)
   Genes: A1SI_RS17195 or A1SI_RS14320

26. isotetradecanoyl-cardiolipin synthase (CLPNSI14), EC 2.7.8.-
   2 Phosphatidylglycerol (12-methyltridecanoyl, iso-C14) <=> cardiolipin (12-methyl-tridecanoyl, iso-C14) + Glycerol  (cytosol)
   Genes: A1SI_RS14320 or A1SI_RS17195

27. isopentadecanoyl-cardiolipin synthase (CLPNSI15), EC 2.7.8.-
   2 Phosphatidylglycerol (13-methyltetradecanoyl, iso-C15) <=> cardiolipin (13-methyl-tetradecanoyl, iso-C15) + Glycerol  (cytosol)
   Genes: A1SI_RS17195 or A1SI_RS14320

28. isohexadecanoyl-cardiolipin synthase (CLPNSI16), EC 2.7.8.-
   2 Phosphatidylglycerol (14-methylpentadecanoyl, iso-C16) <=> cardiolipin (14-methyl-pentadecanoyl, iso-C16) + Glycerol  (cytosol)
   Genes: A1SI_RS17195 or A1SI_RS14320

29. isoheptadecanoyl-cardiolipin synthase (CLPNSI17), EC 2.7.8.-
   2 Phosphatidylglycerol (15-methyl-hexadecanoyl, iso-C17) <=> cardiolipin (15-methyl-hexadecanoyl, iso-C17) + Glycerol  (cytosol)
   Genes: A1SI_RS17195 or A1SI_RS14320

30. Glycerol dehydrogenase (GLYCDx), EC 1.1.1.6
   Glycerol + NAD+ => glycerone + H+ + NADH  (cytosol)
   Genes: (WP_000374010.1 or WP_000357815.1 or A1SI_RS18020 or A1SI_RS22160 or A1SI_RS00145) or (A1SI_RS18020 or WP_000357815.1 or WP_000374010.1 or A1SI_RS00145 or A1SI_RS22160)

31. Glycerol Kinase (GLYK), EC 2.7.1.30
   ATP + Glycerol => ADP + Glycerol 3-phosphate + H+  (cytosol)
   Genes: A1SI_RS00265 or WP_000136788.1

32. glycerol-3-phosphate acyltransferase (C12:0) (G3PAT120), EC 2.3.1.15
   Dodecanoyl-ACP (n-C12:0ACP) + Glycerol 3-phosphate => 1-acyl-sn-glycerol 3-phosphate(2-) + acyl carrier protein  (cytosol)
   Genes: (WP_001272796.1 or A1SI_RS24055) or (A1SI_RS15320 and A1SI_RS04745)

33. 1-tetradecanoyl-sn-glycerol 3-phosphate O-acyltransferase (n-C12:0) (AGPAT120), EC 2.3.1.51
   1-acyl-sn-glycerol 3-phosphate(2-) + Dodecanoyl-ACP (n-C12:0ACP) => acyl carrier protein + 1,2-didodecanoyl-sn-glycerol 3-phosphate  (cytosol)
   Genes: WP_000965712.1 or A1SI_RS04985

34. CDP-diacylglycerol synthetase (n-C12:0) (DASYN120), EC 2.7.7.41
   CTP + H+ + 1,2-didodecanoyl-sn-glycerol 3-phosphate => CDP-1,2-didodecanoylglycerol + Diphosphate  (cytosol)
   Genes: WP_000922441.1 or A1SI_RS20590 or A1SI_RS13550

35. CDP-Diacylglycerol pyrophostatase (n-C12:0) (CDAPPA120), EC 3.6.1.26
   CDP-1,2-didodecanoylglycerol + H2O => CMP + 2 H+ + 1,2-didodecanoyl-sn-glycerol 3-phosphate  (cytosol)
   Genes: WP_000709001.1 or A1SI_RS00305

36. Phosphatidylglycerol synthase (n-C12:0) (PGSA120), EC 2.7.8.5
   CDP-1,2-didodecanoylglycerol + Glycerol 3-phosphate => CMP + H+ + Phosphatidylglycerophosphate (didodecanoyl, n-C12:0)  (cytosol)
   Genes: A1SI_RS13555 or A1SI_RS11325 or WP_001160187.1

37. phosphatidylglycerol phosphate phosphatase (n-C14:0) (PGPP120), EC 3.1.3.27
   H2O + Phosphatidylglycerophosphate (didodecanoyl, n-C12:0) => Phosphatidylglycerol (didodecanoyl, n-C12:0) + phosphate  (cytosol)
   Genes: (A1SI_RS18770 or WP_000154049.1) or (WP_001256553.1 or A1SI_RS13945)

38. Phosphatidylserine syntase (n-C12:0) (PSSA120), EC 2.7.8.8
   CDP-1,2-didodecanoylglycerol + L-serine => CMP + H+ + phosphatidylserine (didodecanoyl, n-C12:0)  (cytosol)
   Genes: A1SI_RS07675

39. Phosphatidylserine decarboxylase (n-C12:0) (PSD120), EC 4.1.1.65
   H+ + phosphatidylserine (didodecanoyl, n-C12:0) => CO2 + phosphatidylethanolamine (didodecanoyl, n-C12:0)  (cytosol)
   Genes: A1SI_RS23335

40. Lysophospholipase L1 (2-acylglycerophosphotidate, n-C12:0) (LPLIPAL1A120), EC 3.1.1.5
   1-acyl-sn-glycerol 3-phosphate(2-) + H2O => laurate + Glycerol 3-phosphate + H+  (cytosol)
   Genes: A1SI_RS00820 or WP_000487668.1

41. glycerol-3-phosphate acyltransferase (C14:0) (G3PAT140), EC 2.3.1.15
   Glycerol 3-phosphate + Myristoyl-ACP (n-C14:0ACP) => 1-tetradecanoyl-sn-glycerol 3-phosphate + acyl carrier protein  (cytosol)
   Genes: (A1SI_RS24055 or WP_001272796.1) or (A1SI_RS04745 and A1SI_RS15320)

42. 1-tetradecanoyl-sn-glycerol 3-phosphate O-acyltransferase (n-C14:0) (AGPAT140), EC 2.3.1.51
   1-tetradecanoyl-sn-glycerol 3-phosphate + Myristoyl-ACP (n-C14:0ACP) => acyl carrier protein + 1,2-ditetradecanoyl-sn-glycerol 3-phosphate  (cytosol)
   Genes: WP_000965712.1 or A1SI_RS04985

43. Lysophospholipase L1 (2-acylglycerophosphotidate, n-C14:0) (LPLIPAL1A140), EC 3.1.1.5
   1-tetradecanoyl-sn-glycerol 3-phosphate + H2O => Glycerol 3-phosphate + H+ + tetradecanoate (n-C14:0)  (cytosol)
   Genes: WP_000487668.1 or A1SI_RS00820

44. glycerol-3-phosphate acyltransferase (C14:1) (G3PAT141), EC 2.3.1.15
   Glycerol 3-phosphate + cis-tetradec-7-enoyl-[acyl-carrier protein] (n-C14:1) => 1-tetradec-7-enoyl-sn-glycerol 3-phosphate + acyl carrier protein  (cytosol)
   Genes: (WP_001272796.1 or A1SI_RS24055) or (A1SI_RS04745 and A1SI_RS15320)

45. 1-tetradec-7-enoyl-sn-glycerol 3-phosphate O-acyltransferase (n-C14:1) (AGPAT141), EC 2.3.1.51
   1-tetradec-7-enoyl-sn-glycerol 3-phosphate + cis-tetradec-7-enoyl-[acyl-carrier protein] (n-C14:1) => acyl carrier protein + 1,2-ditetradec-7-enoyl-sn-glycerol 3-phosphate  (cytosol)
   Genes: WP_000965712.1 or A1SI_RS04985

46. CDP-diacylglycerol synthetase (n-C14:1) (DASYN141), EC 2.7.7.41
   CTP + H+ + 1,2-ditetradec-7-enoyl-sn-glycerol 3-phosphate => CDP-1,2-ditetradec-7-enoylglycerol + Diphosphate  (cytosol)
   Genes: A1SI_RS20590 or A1SI_RS13550 or WP_000922441.1

47. CDP-Diacylglycerol pyrophostatase (n-C14:1) (CDAPPA141), EC 3.6.1.26
   CDP-1,2-ditetradec-7-enoylglycerol + H2O => CMP + 2 H+ + 1,2-ditetradec-7-enoyl-sn-glycerol 3-phosphate  (cytosol)
   Genes: A1SI_RS00305 or WP_000709001.1

48. Phosphatidylglycerol synthase (n-C14:1) (PGSA141), EC 2.7.8.5
   CDP-1,2-ditetradec-7-enoylglycerol + Glycerol 3-phosphate => CMP + H+ + Phosphatidylglycerophosphate (ditetradec-7-enoyl, n-C14:1)  (cytosol)
   Genes: WP_001160187.1 or A1SI_RS11325 or A1SI_RS13555

49. phosphatidylglycerol phosphate phosphatase (n-C14:1) (PGPP141), EC 3.1.3.27
   H2O + Phosphatidylglycerophosphate (ditetradec-7-enoyl, n-C14:1) => Phosphatidylglycerol (ditetradec-7-enoyl, n-C14:1) + phosphate  (cytosol)
   Genes: (WP_000154049.1 or A1SI_RS18770) or (WP_001256553.1 or A1SI_RS13945)

50. Phosphatidylserine syntase (n-C14:1) (PSSA141), EC 2.7.8.8
   CDP-1,2-ditetradec-7-enoylglycerol + L-serine => CMP + H+ + phosphatidylserine (ditetradec-7-enoyl, n-C14:1)  (cytosol)
   Genes: A1SI_RS07675

51. Phosphatidylserine decarboxylase (n-C14:1) (PSD141), EC 4.1.1.65
   H+ + phosphatidylserine (ditetradec-7-enoyl, n-C14:1) => CO2 + phosphatidylethanolamine (ditetradec-7-enoyl, n-C14:1)  (cytosol)
   Genes: A1SI_RS23335

52. Lysophospholipase L1 (2-acylglycerophosphotidate, n-C14:1) (LPLIPAL1A141), EC 3.1.1.5
   1-tetradec-7-enoyl-sn-glycerol 3-phosphate + H2O => Glycerol 3-phosphate + H+ + tetradecenoate (n-C14:1)  (cytosol)
   Genes: WP_000487668.1 or A1SI_RS00820

53. glycerol-3-phosphate acyltransferase (C16:0) (G3PAT160), EC 2.3.1.15
   Glycerol 3-phosphate + Palmitoyl-ACP (n-C16:0ACP) => 1-hexadecanoyl-sn-glycerol 3-phosphate + acyl carrier protein  (cytosol)
   Genes: (A1SI_RS24055 or WP_001272796.1) or (A1SI_RS15320 and A1SI_RS04745)

54. palmitoyl-1-acylglycerol-3-phosphate O-acyltransferase (ACOAAGPAT160), EC 2.3.1.51
   1-hexadecanoyl-sn-glycerol 3-phosphate + Palmitoyl-CoA (n-C16:0CoA) => CoA + 1,2-dihexadecanoyl-sn-glycerol 3-phosphate  (cytosol)
   Genes: WP_000965712.1 or A1SI_RS04985

55. CDP-diacylglycerol synthetase (n-C16:0) (DASYN160), EC 2.7.7.41
   CTP + H+ + 1,2-dihexadecanoyl-sn-glycerol 3-phosphate => CDP-1,2-dihexadecanoylglycerol + Diphosphate  (cytosol)
   Genes: WP_000922441.1 or A1SI_RS13550 or A1SI_RS20590

56. CDP-Diacylglycerol pyrophostatase (n-C16:0) (CDAPPA160), EC 3.6.1.26
   CDP-1,2-dihexadecanoylglycerol + H2O => CMP + 2 H+ + 1,2-dihexadecanoyl-sn-glycerol 3-phosphate  (cytosol)
   Genes: A1SI_RS00305 or WP_000709001.1

57. Phosphatidylglycerol synthase (n-C16:0) (PGSA160), EC 2.7.8.5
   CDP-1,2-dihexadecanoylglycerol + Glycerol 3-phosphate => CMP + H+ + Phosphatidylglycerophosphate (dihexadecanoyl, n-C16:0)  (cytosol)
   Genes: A1SI_RS11325 or A1SI_RS13555 or WP_001160187.1

58. phosphatidylglycerol phosphate phosphatase (n-C16:0) (PGPP160), EC 3.1.3.27
   H2O + Phosphatidylglycerophosphate (dihexadecanoyl, n-C16:0) => Phosphatidylglycerol (dihexadecanoyl, n-C16:0) + phosphate  (cytosol)
   Genes: (A1SI_RS18770 or WP_000154049.1) or (A1SI_RS13945 or WP_001256553.1)

59. Phosphatidylserine syntase (n-C16:0) (PSSA160), EC 2.7.8.8
   CDP-1,2-dihexadecanoylglycerol + L-serine => CMP + H+ + phosphatidylserine (dihexadecanoyl, n-C16:0)  (cytosol)
   Genes: A1SI_RS07675

60. Phosphatidylserine decarboxylase (n-C16:0) (PSD160), EC 4.1.1.65
   H+ + phosphatidylserine (dihexadecanoyl, n-C16:0) => CO2 + phosphatidylethanolamine (dihexadecanoyl, n-C16:0)  (cytosol)
   Genes: A1SI_RS23335

61. 1-hexadecanoyl-sn-glycerol 3-phosphate O-acyltransferase (n-C16:0) (AGPAT160), EC 2.3.1.51
   1-hexadecanoyl-sn-glycerol 3-phosphate + Palmitoyl-ACP (n-C16:0ACP) => acyl carrier protein + 1,2-dihexadecanoyl-sn-glycerol 3-phosphate  (cytosol)
   Genes: A1SI_RS04985 or WP_000965712.1

62. Lysophospholipase L1 (2-acylglycerophosphotidate, n-C16:0) (LPLIPAL1A160), EC 3.1.1.5
   1-hexadecanoyl-sn-glycerol 3-phosphate + H2O => Glycerol 3-phosphate + H+ + Hexadecanoate (n-C16:0)  (cytosol)
   Genes: A1SI_RS00820 or WP_000487668.1

63. glycerol-3-phosphate acyltransferase (C16:1) (G3PAT161), EC 2.3.1.15
   Glycerol 3-phosphate + cis-hexadec-9-enoyl-[acyl-carrier protein] (n-C16:1) => 1-hexadec-9-enoyl-sn-glycerol 3-phosphate + acyl carrier protein  (cytosol)
   Genes: (A1SI_RS24055 or WP_001272796.1) or (A1SI_RS15320 and A1SI_RS04745)

64. 1-hexadec-7-enoyl-sn-glycerol 3-phosphate O-acyltransferase (n-C16:1) (AGPAT161), EC 2.3.1.51
   1-hexadec-9-enoyl-sn-glycerol 3-phosphate + cis-hexadec-9-enoyl-[acyl-carrier protein] (n-C16:1) => acyl carrier protein + 1,2-dihexadec-9-enoyl-sn-glycerol 3-phosphate  (cytosol)
   Genes: A1SI_RS04985 or WP_000965712.1

65. CDP-diacylglycerol synthetase (n-C16:1) (DASYN161), EC 2.7.7.41
   CTP + H+ + 1,2-dihexadec-9-enoyl-sn-glycerol 3-phosphate => CDP-1,2-dihexadec-9-enoylglycerol + Diphosphate  (cytosol)
   Genes: A1SI_RS13550 or A1SI_RS20590 or WP_000922441.1

66. CDP-Diacylglycerol pyrophostatase (n-C16:1) (CDAPPA161), EC 3.6.1.26
   CDP-1,2-dihexadec-9-enoylglycerol + H2O => CMP + 2 H+ + 1,2-dihexadec-9-enoyl-sn-glycerol 3-phosphate  (cytosol)
   Genes: A1SI_RS00305 or WP_000709001.1

67. Phosphatidylglycerol synthase (n-C16:1) (PGSA161), EC 2.7.8.5
   CDP-1,2-dihexadec-9-enoylglycerol + Glycerol 3-phosphate => CMP + H+ + Phosphatidylglycerophosphate (dihexadec-9-enoyl, n-C16:1)  (cytosol)
   Genes: WP_001160187.1 or A1SI_RS13555 or A1SI_RS11325

68. phosphatidylglycerol phosphate phosphatase (n-C16:1) (PGPP161), EC 3.1.3.27
   H2O + Phosphatidylglycerophosphate (dihexadec-9-enoyl, n-C16:1) => Phosphatidylglycerol (dihexadec-9-enoyl, n-C16:1) + phosphate  (cytosol)
   Genes: (A1SI_RS18770 or WP_000154049.1) or (A1SI_RS13945 or WP_001256553.1)

69. Phosphatidylserine syntase (n-C16:1) (PSSA161), EC 2.7.8.8
   CDP-1,2-dihexadec-9-enoylglycerol + L-serine => CMP + H+ + phosphatidylserine (dihexadec-9-enoyl, n-C16:1)  (cytosol)
   Genes: A1SI_RS07675

70. Phosphatidylserine decarboxylase (n-C16:1) (PSD161), EC 4.1.1.65
   H+ + phosphatidylserine (dihexadec-9-enoyl, n-C16:1) => CO2 + phosphatidylethanolamine (dihexadec-9enoyl, n-C16:1)  (cytosol)
   Genes: A1SI_RS23335

71. Lysophospholipase L1 (2-acylglycerophosphotidate, n-C16:1) (LPLIPAL1A161), EC 3.1.1.5
   1-hexadec-9-enoyl-sn-glycerol 3-phosphate + H2O => Glycerol 3-phosphate + H+ + Hexadecenoate (n-C16:1)  (cytosol)
   Genes: WP_000487668.1 or A1SI_RS00820

72. glycerol-3-phosphate acyltransferase (C18:0) (G3PAT180), EC 2.3.1.15
   Glycerol 3-phosphate + Octadecanoyl-ACP (n-C18:0ACP) => 1-octadecanoyl-sn-glycerol 3-phosphate + acyl carrier protein  (cytosol)
   Genes: (A1SI_RS24055 or WP_001272796.1) or (A1SI_RS15320 and A1SI_RS04745)

73. stearoyl-1-acylglycerol-3-phosphate O-acyltransferase (ACOAAGPAT180), EC 2.3.1.51
   1-octadecanoyl-sn-glycerol 3-phosphate + Stearoyl-CoA (n-C18:0CoA) => CoA + 1,2-dioctadecanoyl-sn-glycerol 3-phosphate  (cytosol)
   Genes: WP_000965712.1 or A1SI_RS04985

74. CDP-diacylglycerol synthetase (n-C18:0) (DASYN180), EC 2.7.7.41
   CTP + H+ + 1,2-dioctadecanoyl-sn-glycerol 3-phosphate => CDP-1,2-dioctadecanoylglycerol + Diphosphate  (cytosol)
   Genes: WP_000922441.1 or A1SI_RS20590 or A1SI_RS13550

75. CDP-Diacylglycerol pyrophostatase (n-C18:0) (CDAPPA180), EC 3.6.1.26
   CDP-1,2-dioctadecanoylglycerol + H2O => CMP + 2 H+ + 1,2-dioctadecanoyl-sn-glycerol 3-phosphate  (cytosol)
   Genes: A1SI_RS00305 or WP_000709001.1

76. Phosphatidylglycerol synthase (n-C18:0) (PGSA180), EC 2.7.8.5
   CDP-1,2-dioctadecanoylglycerol + Glycerol 3-phosphate => CMP + H+ + Phosphatidylglycerophosphate (dioctadecanoyl, n-C18:0)  (cytosol)
   Genes: A1SI_RS11325 or A1SI_RS13555 or WP_001160187.1

77. phosphatidylglycerol phosphate phosphatase (n-C18:0) (PGPP180), EC 3.1.3.27
   H2O + Phosphatidylglycerophosphate (dioctadecanoyl, n-C18:0) => Phosphatidylglycerol (dioctadecanoyl, n-C18:0) + phosphate  (cytosol)
   Genes: (A1SI_RS18770 or WP_000154049.1) or (A1SI_RS13945 or WP_001256553.1)

78. Phosphatidylserine syntase (n-C18:0) (PSSA180), EC 2.7.8.8
   CDP-1,2-dioctadecanoylglycerol + L-serine => CMP + H+ + phosphatidylserine (dioctadecanoyl, n-C18:0)  (cytosol)
   Genes: A1SI_RS07675

79. Phosphatidylserine decarboxylase (n-C18:0) (PSD180), EC 4.1.1.65
   H+ + phosphatidylserine (dioctadecanoyl, n-C18:0) => CO2 + phosphatidylethanolamine (dioctadecanoyl, n-C18:0)  (cytosol)
   Genes: A1SI_RS23335

80. 1-octadecanoyl-sn-glycerol 3-phosphate O-acyltransferase (n-C18:0) (AGPAT180), EC 2.3.1.51
   1-octadecanoyl-sn-glycerol 3-phosphate + Octadecanoyl-ACP (n-C18:0ACP) => acyl carrier protein + 1,2-dioctadecanoyl-sn-glycerol 3-phosphate  (cytosol)
   Genes: WP_000965712.1 or A1SI_RS04985

81. Lysophospholipase L1 (2-acylglycerophosphotidate, n-C18:0) (LPLIPAL1A180), EC 3.1.1.5
   1-octadecanoyl-sn-glycerol 3-phosphate + H2O => Glycerol 3-phosphate + H+ + octadecanoate (n-C18:0)  (cytosol)
   Genes: WP_000487668.1 or A1SI_RS00820

82. glycerol-3-phosphate acyltransferase (C18:1) (G3PAT181), EC 2.3.1.15
   Glycerol 3-phosphate + cis-octadec-11-enoyl-[acyl-carrier protein] (n-C18:1) => 1-octadec-11-enoyl-sn-glycerol 3-phosphate + acyl carrier protein  (cytosol)
   Genes: (A1SI_RS24055 or WP_001272796.1) or (A1SI_RS04745 and A1SI_RS15320)

83. 1-octadec-7-enoyl-sn-glycerol 3-phosphate O-acyltransferase (n-C18:1) (AGPAT181), EC 2.3.1.51
   1-octadec-11-enoyl-sn-glycerol 3-phosphate + cis-octadec-11-enoyl-[acyl-carrier protein] (n-C18:1) => acyl carrier protein + 1,2-dioctadec-11-enoyl-sn-glycerol 3-phosphate  (cytosol)
   Genes: WP_000965712.1 or A1SI_RS04985

84. CDP-diacylglycerol synthetase (n-C18:1) (DASYN181), EC 2.7.7.41
   CTP + H+ + 1,2-dioctadec-11-enoyl-sn-glycerol 3-phosphate => CDP-1,2-dioctadec-11-enoylglycerol + Diphosphate  (cytosol)
   Genes: WP_000922441.1 or A1SI_RS20590 or A1SI_RS13550

85. CDP-Diacylglycerol pyrophostatase (n-C18:1) (CDAPPA181), EC 3.6.1.26
   CDP-1,2-dioctadec-11-enoylglycerol + H2O => CMP + 2 H+ + 1,2-dioctadec-11-enoyl-sn-glycerol 3-phosphate  (cytosol)
   Genes: WP_000709001.1 or A1SI_RS00305

86. Phosphatidylglycerol synthase (n-C18:1) (PGSA181), EC 2.7.8.5
   CDP-1,2-dioctadec-11-enoylglycerol + Glycerol 3-phosphate => CMP + H+ + Phosphatidylglycerophosphate (dioctadec-11-enoyl, n-C18:1)  (cytosol)
   Genes: WP_001160187.1 or A1SI_RS13555 or A1SI_RS11325

87. phosphatidylglycerol phosphate phosphatase (n-C18:1) (PGPP181), EC 3.1.3.27
   H2O + Phosphatidylglycerophosphate (dioctadec-11-enoyl, n-C18:1) => Phosphatidylglycerol (dioctadec-11-enoyl, n-C18:1) + phosphate  (cytosol)
   Genes: (A1SI_RS18770 or WP_000154049.1) or (A1SI_RS13945 or WP_001256553.1)

88. Phosphatidylserine syntase (n-C18:1) (PSSA181), EC 2.7.8.8
   CDP-1,2-dioctadec-11-enoylglycerol + L-serine => CMP + H+ + phosphatidylserine (dioctadec-11-enoyl, n-C18:1)  (cytosol)
   Genes: A1SI_RS07675

89. Phosphatidylserine decarboxylase (n-C18:1) (PSD181), EC 4.1.1.65
   H+ + phosphatidylserine (dioctadec-11-enoyl, n-C18:1) => CO2 + phosphatidylethanolamine (dioctadec-11-enoyl, n-C18:1)  (cytosol)
   Genes: A1SI_RS23335

90. Lysophospholipase L1 (2-acylglycerophosphotidate, n-C18:1) (LPLIPAL1A181), EC 3.1.1.5
   1-octadec-11-enoyl-sn-glycerol 3-phosphate + H2O => Glycerol 3-phosphate + H+ + octadecenoate (n-C18:1)  (cytosol)
   Genes: A1SI_RS00820 or WP_000487668.1

91. anteisopentadecanoyl-glycerol-3-phosphate O-acyltransferase (G3PATAI15), EC 2.3.1.15
   fa4coa,Anteiso-C15:0 CoA Anteisopentadecanoyl-CoA + Glycerol 3-phosphate + H+ => 1-anteisopentadecanoyl-sn-glycerol 3-phosphate (12-methyl-tetradecanoyl, anteiso-C15) + CoA  (cytosol)
   Genes: (WP_001272796.1 or A1SI_RS24055) or (A1SI_RS04745 and A1SI_RS15320)

92. anteisopentadecanoyl-1-acylglycerol-3-phosphate O-acyltransferase (ACOAAGPATAI15), EC 2.3.1.51
   1-anteisopentadecanoyl-sn-glycerol 3-phosphate (12-methyl-tetradecanoyl, anteiso-C15) + fa4coa,Anteiso-C15:0 CoA Anteisopentadecanoyl-CoA => CoA + H+ + 1,2-dianteisopentadecanoyl-sn-glycerol 3-phosphate (12-methyl-tetradecanoyl, anteiso-C15)  (cytosol)
   Genes: WP_000965712.1 or A1SI_RS04985

93. anteisopentadecanoyl-phosphatidate cytidylyltransferase (DASYNAI15), EC 2.7.7.41
   CTP + H+ + 1,2-dianteisopentadecanoyl-sn-glycerol 3-phosphate (12-methyl-tetradecanoyl, anteiso-C15) => CDP-1,2-dianteisopentadecanoylglycerol (12-methyl-tetradecanoyl, anteiso-C15) + Diphosphate  (cytosol)
   Genes: WP_000922441.1 or A1SI_RS20590 or A1SI_RS13550

94. anteisopentadecanoyl-CDPdiacylglycerolsn-glycerol-3-phosphate 3-phosphatidyltransferase (PGSAAI15), EC 2.7.8.5
   CDP-1,2-dianteisopentadecanoylglycerol (12-methyl-tetradecanoyl, anteiso-C15) + Glycerol 3-phosphate => CMP + H+ + Phosphatidylglycerophosphate (12-methyl-tetradecanoyl, anteiso-C15)  (cytosol)
   Genes: WP_001160187.1 or A1SI_RS11325 or A1SI_RS13555

95. anteisopentadecanoyl-Phosphatidylglycerophosphate phosphohydrolase (PGPPAI15), EC 3.1.3.27
   H2O + Phosphatidylglycerophosphate (12-methyl-tetradecanoyl, anteiso-C15) => Phosphatidylglycerol (12-methyl-tetradecanoyl, anteiso-C15) + phosphate  (cytosol)
   Genes: (A1SI_RS18770 or WP_000154049.1) or (WP_001256553.1 or A1SI_RS13945)

96. anteisopentadecanoyl-CDPdiacylglycerol-serine O-phosphatidyltransferase (PSSAAI15), EC 2.7.8.8
   CDP-1,2-dianteisopentadecanoylglycerol (12-methyl-tetradecanoyl, anteiso-C15) + L-serine => CMP + H+ + Phosphatidylserine (12-methyl-tetradecanoyl, anteiso-C15)  (cytosol)
   Genes: A1SI_RS07675

97. anteisopentadecanoyl-phosphatidylserine decarboxylase (PSDAI15), EC 4.1.1.65
   H+ + Phosphatidylserine (12-methyl-tetradecanoyl, anteiso-C15) => CO2 + Phosphatidylethanolamine (12-methyl-tetradecanoyl, anteiso-C15)  (cytosol)
   Genes: A1SI_RS23335

98. anteisoheptadecanoyl-glycerol-3-phosphate O-acyltransferase (G3PATAI17), EC 2.3.1.15
   fa12coa,Anteiso-C17:0 CoA Anteisoheptadecanoyl-CoA + Glycerol 3-phosphate => 1-anteisoheptadecanoyl-sn-glycerol 3-phosphate (14-methyl-hexadecanoyl, anteiso-C17) + CoA  (cytosol)
   Genes: (A1SI_RS24055 or WP_001272796.1) or (A1SI_RS15320 and A1SI_RS04745)

99. anteisoheptadecanoyl-1-acylglycerol-3-phosphate O-acyltransferase (ACOAAGPATAI17), EC 2.3.1.51
   1-anteisoheptadecanoyl-sn-glycerol 3-phosphate (14-methyl-hexadecanoyl, anteiso-C17) + fa12coa,Anteiso-C17:0 CoA Anteisoheptadecanoyl-CoA => CoA + 1,2-dianteisoheptadecanoyl-sn-glycerol 3-phosphate (14-methyl-hexadecanoyl, anteiso-C17)  (cytosol)
   Genes: A1SI_RS04985 or WP_000965712.1

100. anteisoheptadecanoyl-phosphatidate cytidylyltransferase (DASYNAI17), EC 2.7.7.41
   CTP + H+ + 1,2-dianteisoheptadecanoyl-sn-glycerol 3-phosphate (14-methyl-hexadecanoyl, anteiso-C17) => CDP-1,2-dianteisoheptadecanoylglycerol (14-methyl-hexadecanoyl, anteiso-C17) + Diphosphate  (cytosol)
   Genes: WP_000922441.1 or A1SI_RS20590 or A1SI_RS13550

101. anteisoheptadecanoyl-CDPdiacylglycerolsn-glycerol-3-phosphate 3-phosphatidyltransferase (PGSAAI17), EC 2.7.8.5
   CDP-1,2-dianteisoheptadecanoylglycerol (14-methyl-hexadecanoyl, anteiso-C17) + Glycerol 3-phosphate => CMP + H+ + Phosphatidylglycerophosphate (14-methyl-hexadecanoyl, anteiso-C17)  (cytosol)
   Genes: WP_001160187.1 or A1SI_RS11325 or A1SI_RS13555

102. anteisoheptadecanoyl-Phosphatidylglycerophosphate phosphohydrolase (PGPPAI17), EC 3.1.3.27
   H2O + Phosphatidylglycerophosphate (14-methyl-hexadecanoyl, anteiso-C17) => Phosphatidylglycerol (14-methyl-hexadecanoyl, anteiso-C17) + phosphate  (cytosol)
   Genes: (A1SI_RS18770 or WP_000154049.1) or (A1SI_RS13945 or WP_001256553.1)

103. anteisoheptadecanoyl-CDPdiacylglycerol-serine O-phosphatidyltransferase (PSSAAI17), EC 2.7.8.8
   CDP-1,2-dianteisoheptadecanoylglycerol (14-methyl-hexadecanoyl, anteiso-C17) + L-serine => CMP + H+ + Phosphatidylserine (14-methyl-hexadecanoyl, anteiso-C17)  (cytosol)
   Genes: A1SI_RS07675